One subsystem of GFM_MEintmetabat11576_SEED_model (celawson87/reverseEcology), a genome-scale metabolic model of an organism or community that the file does not name: 3 reactions and 2 genes.
The model file names no subsystems; reactions are grouped by the subsystem or pathway that their identifiers have in BiGG, VMH, KEGG or MetaCyc, so a group may be only a fragment of its pathway.

- ATP + NH3 + Undecaprenyl-diphospho-N-acetylmuramoyl-(N-acetylglucosamine)-L-alanyl-gamma-D-glutamyl-L-lysyl-D-alanyl-D-alanine => H+ + Phosphate + Undecaprenyl-diphospho-N-acetylmuramoyl-(N-acetylglucosamine)-L-alanyl-D-isoglutaminyl-L-lysyl-D-alanyl-D-alanine + ADP in the cytosol_0. Undecaprenyl-diphospho-N-acetylmuramoyl-(N-acetylglucosamine)- (EC 6.3.1.2), encoded by kb|g.236129.CDS.823.
- UDP-N-acetylmuramoyl-L-alanyl-D-glutamyl-6-carboxy-L-lysyl-D-alanyl- D-alanine + Undecaprenylphosphate <=> Undecaprenyl-diphospho-N-acetylmuramoyl-L-alanyl-D-glutamyl-meso-2-6-diaminopimeloyl-D-alanyl-D-alanine + UMP in the cytosol_0. UDPMurAc(oyl-L-Ala-D-gamma-Glu-L-Lys-D-Ala-D-Ala):undecaprenyl- (EC 2.7.8.13), encoded by kb|g.236129.CDS.10.
- UDPMurAc(oyl-L-Ala-D-gamma-Glu-L-Lys-D-Ala-D-Ala) + Undecaprenylphosphate <=> UMP + MurAc(oyl-L-Ala-D-gamma-Glu-L-Lys-D-Ala-D-Ala)-diphospho- undecaprenol in the cytosol_0. UDPMurAc(oyl-L-Ala-D-gamma-Glu-L-Lys-D-Ala-D-Ala):undecaprenyl- (EC 2.7.8.13), encoded by kb|g.236129.CDS.10.

Subsystem: Peptidoglycan biosynthesis